Porphyrin and chlorophyll metabolism in Pseudomonas aeruginosa
Subsystem of Pseudomonas_aeruginosa_M37351_SEED_model (liaochen1988/Source_code_for_Pseudomonas_Metabolomics_Paper), a genome-scale metabolic model of Pseudomonas aeruginosa. It holds 30 reactions and 21 genes.
The model file names no subsystems; reactions are grouped by the subsystem or pathway that their identifiers have in BiGG, VMH, KEGG or MetaCyc, so a group may be only a fragment of its pathway.

1. Uroporphyrinogen I carboxy-lyase, EC 4.1.1.37
   4 H+ + UroporphyrinogenI <=> 4 CO2 + CoproporphyrinogenI  (cytosol_0)
   Genes: fig|287.6623.peg.6004

2. 5 aminolevulinate hydro lyase adding 5 aminolevulinate and cyclizing porphobilinogen forming, EC 4.2.1.24
   2 5-Aminolevulinate => 2 H2O + H+ + Porphobilinogen  (cytosol_0)
   Genes: fig|287.6623.peg.6222

3. porphobilinogen 4 2 carboxyethyl 3 carboxymethylpyrrol 2 ylmethyltransferase hydrolysing, EC 2.5.1.61, 4.3.1.8
   H2O + 4 Porphobilinogen => 4 NH3 + Hydroxymethylbilane  (cytosol_0)
   Genes: fig|287.6623.peg.6240

4. Hydroxymethylbilane hydro-lyase(cyclizing), EC 4.2.1.75
   Hydroxymethylbilane <=> H2O + UroporphyrinogenIII  (cytosol_0)
   Genes: fig|287.6623.peg.6239 or fig|287.6623.peg.1719

5. Uroporphyrinogen-III carboxy-lyase, EC 4.1.1.37
   4 H+ + UroporphyrinogenIII <=> 4 CO2 + CoproporphyrinogenIII  (cytosol_0)
   Genes: fig|287.6623.peg.6004

6. coproporphyrinogen III S adenosyl L methionine oxidoreductasedecarboxylating, EC 1.3.98.3, 1.3.99.22
   2 S-Adenosyl-L-methionine + CoproporphyrinogenIII <=> 2 CO2 + 2 L-Methionine + ProtoporphyrinogenIX + 2 5'-Deoxyadenosine  (cytosol_0)
   Genes: fig|287.6623.peg.2540

7. Coproporphyrinogen:oxygen oxidoreductase(decarboxylating), EC 1.3.3.3
   O2 + 2 H+ + CoproporphyrinogenIII <=> 2 H2O + 2 CO2 + ProtoporphyrinogenIX  (cytosol_0)
   Genes: fig|287.6623.peg.25

8. Protoporphyrinogen-IX:oxygen oxidoreductase, EC 1.3.3.4
   3 O2 + 2 ProtoporphyrinogenIX => 2 Protoporphyrin + 6 H2O  (cytosol_0)
   Genes: unknown gene

9. protoheme ferro lyase protoporphyrin forming, EC 4.99.1.1
   Protoporphyrin + Fe2+ <=> Heme + 2 H+  (cytosol_0)
   Genes: fig|287.6623.peg.1042

10. L-threonine-O-3-phosphate carboxy-lyase, EC 4.1.1.81
   H+ + L-Threonine phosphate => CO2 + (R)-1-Aminopropan-2-yl phosphate  (cytosol_0)
   Genes: fig|287.6623.peg.2260

11. adenosylcobyric acid:(R)-1-aminopropan-2-yl phosphate ligase, EC 6.3.1.10
   ATP + (R)-1-Aminopropan-2-yl phosphate + Adenosylcobyric acid <=> ADP + Phosphate + H+ + Adenosyl cobinamide phosphate  (cytosol_0)
   Genes: fig|287.6623.peg.2259

12. Adenosyl cobinamide kinase, EC 2.7.1.156
   ATP + Adenosyl cobinamide <=> ADP + H+ + Adenosyl cobinamide phosphate  (cytosol_0)
   Genes: fig|287.6623.peg.2262

13. Adenosyl cobinamide phosphate guanyltransferase, EC 2.7.7.62
   GTP + Adenosyl cobinamide phosphate <=> PPi + H+ + Adenosylcobinamide-GDP  (cytosol_0)
   Genes: fig|287.6623.peg.2262

14. Adenosylcobalamin 5'-phosphate synthase, EC 2.7.8.26
   alpha-Ribazole + Adenosylcobinamide-GDP <=> H+ + GMP + Calomide  (cytosol_0)
   Genes: fig|287.6623.peg.2265

15. rxn04413, EC 2.7.1.156
   GTP + Adenosyl cobinamide <=> GDP + H+ + Adenosyl cobinamide phosphate  (cytosol_0)
   Genes: fig|287.6623.peg.2262

16. precorrin-8X methylmutase, EC 5.4.1.2, 5.4.99.60
   2 H+ + Cobalt-precorrin 8 <=> Cobyrinate  (cytosol_0)
   Genes: fig|287.6623.peg.6304

17. cobalt precorrin 5A acylhydrolase, EC 3.7.1.12
   H2O + Cobalt-precorrin 5 <=> Acetaldehyde + Cobalt-precorrin 5B  (cytosol_0)
   Genes: fig|287.6623.peg.3194

18. cob(II)yrinic acid-a,c-diamide:FMN oxidoreductase, EC 1.16.8.1
   FMNH2 + 2 Cob(II)yrinate diamide <=> FMN + 3 H+ + 2 Cob(I)yrinate diamide  (cytosol_0)
   Genes: fig|287.6623.peg.2258

19. ATP:cob(I)yrinic acid-a,c-diamide Cobeta-adenosyltransferase, EC 2.5.1.17
   ATP + H+ + Cob(I)yrinate diamide <=> Triphosphate + Adenosyl cobyrinate diamide  (cytosol_0)
   Genes: fig|287.6623.peg.2256

20. ATP:cobinamide Cobeta-adenosyltransferase, EC 2.5.1.17
   ATP + H+ + Cobinamide <=> Triphosphate + Adenosyl cobinamide  (cytosol_0)
   Genes: fig|287.6623.peg.2256

21. adenosylcobyric acid:(R)-1-aminopropan-2-ol ligase (ADP-forming), EC 6.3.1.10
   ATP + 1-Aminopropan-2-ol + Adenosylcobyric acid <=> ADP + Phosphate + H+ + Adenosyl cobinamide  (cytosol_0)
   Genes: fig|287.6623.peg.2259

22. adenosylcobyric acid synthase (glutamine-hydrolysing), EC 6.3.5.10
   4 H2O + 4 ATP + 4 L-Glutamine + Adenosyl cobyrinate diamide <=> 4 ADP + 4 Phosphate + 4 L-Glutamate + 4 H+ + Adenosylcobyric acid  (cytosol_0)
   Genes: fig|287.6623.peg.2261

23. L-Glutamate:tRNA(Glu) ligase (AMP-forming), EC 6.1.1.17, 6.1.1.24
   ATP + L-Glutamate + tRNA-Glu => PPi + AMP + H+ + L-Glutamyl-tRNA-Glu  (cytosol_0)
   Genes: fig|287.6623.peg.4556

24. L glutamate semialdehyde NADP oxidoreductaseL glutamyl tRNAGlu forming, EC 1.2.1.70
   NADPH + H+ + L-Glutamyl-tRNA-Glu <=> NADP + L-Glutamate1-semialdehyde + tRNA-Glu  (cytosol_0)
   Genes: fig|287.6623.peg.1031

25. Nicotinate nucleotide dimethylbenzimidazole phospho D ribosyltransferase, EC 2.4.2.21
   Nicotinate ribonucleotide + Dimethylbenzimidazole <=> H+ + Niacin + alpha-Ribazole 5'-phosphate  (cytosol_0)
   Genes: fig|287.6623.peg.2263

26. alpha-ribazole 5-phosphate phosphatase, EC 3.1.3.73
   H2O + alpha-Ribazole 5'-phosphate => Phosphate + alpha-Ribazole  (cytosol_0)
   Genes: fig|287.6623.peg.2264

27. Precorrin 8X 11,12-methylmutase, EC 5.4.1.2, 5.4.99.61
   3 H+ + Precorrin 8 <=> Hydrogenobyrinate  (cytosol_0)
   Genes: fig|287.6623.peg.6304

28. Fe(II):oxygen oxidoreductase, EC 1.16.3.1
   4 fe3 + 2 H2O => 4 Fe2+ + 4 H+ + O2  (cytosol_0)
   Genes: unknown gene

29. S-Adenosyl-L-methionine:uroporphyrin-III C-methyltransferase, EC 4.99.1.4
   Sirohydrochlorin + Fe2+ => 2 H+ + Siroheme  (cytosol_0)
   Genes: unknown gene

30. S-Adenosyl-L-methionine:uroporphyrin-III C-methyltransferase, EC 1.3.1.76
   NAD + Precorrin 2 => 2 H+ + Sirohydrochlorin + NADH  (cytosol_0)
   Genes: unknown gene